Butirosin and neomycin biosynthesis in an unnamed organism
Subsystem of iJB785 (BioModels BIOMD0000001083), a genome-scale metabolic model of an unnamed organism. It holds 1 reaction and 1 gene.
The model assigns no subsystems; reactions are grouped by the KEGG pathway of their KEGG reaction, so a group may be only a fragment of its pathway.

1. Hexokinase (D-glucose:ATP) (HEX1), EC 2.7.1.1, 2.7.1.2
   ATP + D-Glucose -> ADP + D-Glucose 6-phosphate + H+  (cytosol)
   Genes: SYNPCC7942_RS01125